Model Exported from COBRA Toolbox (hongzhonglu/yeast_GEM_multi_omics_analysis): Transport [c, g]
Organism: Saccharomyces cerevisiae S288C
14 reactions and 3 genes.

- UDP-D-galactose (s_1541) -> UDP-D-galactose (s_1542) in the cytoplasm. UDPgalactose transport, encoded by HUT1.
- GDP (s_0740) <-> GDP (s_0739) in the cytoplasm. GDP transport, no gene assigned.
- GDP-alpha-D-mannose (s_0743) <-> GDP-alpha-D-mannose (s_0744) in the cytoplasm. GDP-alpha-D-mannose transport, encoded by VRG4.
- H+ (s_0794) <-> H+ (s_0797) in the cytoplasm. H+ diffusion, no gene assigned.
- H2O (s_0803) <-> H2O (s_0806) in the cytoplasm. water diffusion, no gene assigned.
- ceramide backbone (s_3721) -> ceramide backbone (s_3722) in the cytoplasm. ceramide transport, no gene assigned. pseudo-reaction part of the SLIMEr formalism (PR #112); units in mg/gDWh
- inositol phosphomannosylinositol phosphoceramide backbone (s_0859) -> inositol phosphomannosylinositol phosphoceramide backbone (s_3723) in the cytoplasm. inositol phosphomannosylinositol phosphoceramide transport, no gene assigned. pseudo-reaction part of the SLIMEr formalism (PR #112); units in mg/gDWh
- inositol-P-ceramide backbone (s_0892) -> inositol-P-ceramide backbone (s_3724) in the cytoplasm. inositol-P-ceramide transport, no gene assigned. pseudo-reaction part of the SLIMEr formalism (PR #112); units in mg/gDWh
- mannosylinositol phosphorylceramide backbone (s_1114) -> mannosylinositol phosphorylceramide backbone (s_3725) in the cytoplasm. mannosylinositol phosphorylceramide transport, no gene assigned. pseudo-reaction part of the SLIMEr formalism (PR #112); units in mg/gDWh
- H2O + Ca(2+) + ATP -> H+ + phosphate + Ca(2+) + ADP in the cytoplasm. Calcium-transporting ATPase 2 (EC 3.6.3.8) (Golgi Ca(2+)-ATPase), encoded by PMR1. added after new annotation (PR #142)
- phosphate (s_1322) <-> phosphate (s_1325) in the cytoplasm. phosphate transport, no gene assigned.
- UDP (s_1538) <-> UDP (s_1539) in the cytoplasm. UDP transport, no gene assigned. added after Gapfilling (PR #185); unknown transporter
- UMP (s_1545) <-> UMP (s_1546) in the cytoplasm. UMP transport, no gene assigned.
- UDP-N-acetyl-alpha-D-glucosamine (s_1544) <-> UDP-N-acetyl-alpha-D-glucosamine (s_4025) in the cytoplasm. UDP-N-acetyl-alpha-D-glucosamine transport, no gene assigned.

Genes: HUT1, VRG4, PMR1